Pathway: Thiamine metabolism - Prochlorococcus marinus MIT 9312
KEGG pathway pmi00730
Organism: Prochlorococcus marinus MIT 9312 (Prokaryotes > Bacteria > Cyanobacteriota > Prochlorococcus)
The steps and any description are KEGG's general ones. This genome's genes are matched to them by orthology.
Class: Metabolism > Metabolism of cofactors and vitamins

[Thiamine biosynthesis, prokaryotes, AIR (+ DXP/glycine) => TMP/TPP (module M00895, partly present)]
1) Sulfur-carrier protein => Adenylyl-[sulfur-carrier protein]. Reaction R07459. No gene is listed for this step.
2) Adenylyl-[sulfur-carrier protein] => Thiocarboxy-[sulfur-carrier protein]. Reaction R07461. No gene is listed for this step.
3) New starting compound: Glycine => Iminoglycine. Glycine + Oxygen <=> Iminoglycine + Hydrogen peroxide (R07463, EC 1.4.3.19). Catalysed by glycine oxidase: PMT9312_0048.
4) 1-Deoxy-D-xylulose 5-phosphate + Iminoglycine + Thiocarboxy-[sulfur-carrier protein] => 2-[(2R,5Z)-2-Carboxy-4-methylthiazol-5(2H)-ylidene]ethyl phosphate. 1-Deoxy-D-xylulose 5-phosphate + Iminoglycine + Thiocarboxy-[sulfur-carrier protein] <=> 2-[(2R,5Z)-2-Carboxy-4-methylthiazol-5(2H)-ylidene]ethyl phosphate + Sulfur-carrier protein + 2 H2O (R10247, EC 2.8.1.10). Catalysed by thiazole synthase: PMT9312_1756.
5) 2-[(2R,5Z)-2-Carboxy-4-methylthiazol-5(2H)-ylidene]ethyl phosphate => 2-(2-Carboxy-4-methylthiazol-5-yl)ethyl phosphate. Reaction R09977. No gene is listed for this step.
6) New starting compound: Aminoimidazole ribotide => 4-Amino-2-methyl-5-(phosphooxymethyl)pyrimidine. Aminoimidazole ribotide + S-Adenosyl-L-methionine <=> 4-Amino-2-methyl-5-(phosphooxymethyl)pyrimidine + 5'-Deoxyadenosine + L-Methionine + Formate + CO (R03472, EC 4.1.99.17). Catalysed by phosphomethylpyrimidine synthase: PMT9312_1704.
7) 4-Amino-2-methyl-5-(phosphooxymethyl)pyrimidine => 4-Amino-5-hydroxymethyl-2-methylpyrimidine diphosphate. ATP + 4-Amino-2-methyl-5-(phosphooxymethyl)pyrimidine <=> ADP + 4-Amino-5-hydroxymethyl-2-methylpyrimidine diphosphate (R04509, EC 2.7.4.7). Catalysed by hydroxymethylpyrimidine/phosphomethylpyrimidine kinase: PMT9312_0362.
8) 4-Amino-5-hydroxymethyl-2-methylpyrimidine diphosphate + 2-(2-Carboxy-4-methylthiazol-5-yl)ethyl phosphate => Thiamin monophosphate. 4-Amino-5-hydroxymethyl-2-methylpyrimidine diphosphate + 2-(2-Carboxy-4-methylthiazol-5-yl)ethyl phosphate <=> Thiamin monophosphate + Diphosphate + CO2 (R10712, EC 2.5.1.3). Catalysed by thiamine-phosphate pyrophosphorylase: PMT9312_1368.
9) Thiamin monophosphate => Thiamin diphosphate. ATP + Thiamin monophosphate <=> ADP + Thiamin diphosphate (R00617, EC 2.7.4.16). Catalysed by thiamine-monophosphate kinase: PMT9312_0024.

[Thiamine salvage pathway, HMP/HET => TMP (module M00899, partly present)]
1) 5-(2-Hydroxyethyl)-4-methylthiazole => 4-Methyl-5-(2-phosphooxyethyl)thiazole. Reaction R04448. No gene is listed for this step.
2) New starting compound: 4-Amino-5-hydroxymethyl-2-methylpyrimidine => 4-Amino-2-methyl-5-(phosphooxymethyl)pyrimidine. ATP + 4-Amino-5-hydroxymethyl-2-methylpyrimidine <=> ADP + 4-Amino-2-methyl-5-(phosphooxymethyl)pyrimidine (R03471, EC 2.7.1.49). Catalysed by hydroxymethylpyrimidine/phosphomethylpyrimidine kinase: PMT9312_0362.
3) 4-Amino-2-methyl-5-(phosphooxymethyl)pyrimidine => 4-Amino-5-hydroxymethyl-2-methylpyrimidine diphosphate. Reaction R04509 (PMT9312_0362), as in step 7 of module M00895.
4) 4-Amino-5-hydroxymethyl-2-methylpyrimidine diphosphate + 4-Methyl-5-(2-phosphooxyethyl)thiazole => Thiamin monophosphate. 4-Amino-5-hydroxymethyl-2-methylpyrimidine diphosphate + 4-Methyl-5-(2-phosphooxyethyl)thiazole <=> Diphosphate + Thiamin monophosphate (R03223, EC 2.5.1.3). Catalysed by thiamine-phosphate pyrophosphorylase: PMT9312_1368.

[Further reactions]
  Thiamin monophosphate => Thiamine. Thiamin monophosphate + H2O <=> Thiamine + Orthophosphate (R02135, EC 3.1.3.100). Catalysed by ribosome biogenesis GTPase / thiamine phosphate phosphatase: PMT9312_0019.
  Thiamin diphosphate => Thiamin monophosphate. Thiamin diphosphate + H2O <=> Thiamin monophosphate + Orthophosphate (R00615, EC 3.6.1.-). Catalysed by ribosome biogenesis GTPase / thiamine phosphate phosphatase: PMT9312_0019.
  Thiamin diphosphate => Thiamin triphosphate. Thiamin diphosphate + ADP <=> Thiamin triphosphate + AMP (R11319, EC 2.7.4.3). Catalysed by adenylate kinase: PMT9312_1631.
  Thiamine => 4-Amino-5-hydroxymethyl-2-methylpyrimidine + 5-(2-Hydroxyethyl)-4-methylthiazole. Thiamine + H2O <=> 4-Amino-5-hydroxymethyl-2-methylpyrimidine + 5-(2-Hydroxyethyl)-4-methylthiazole + H+ (R02133, EC 3.5.99.2). Catalysed by thiaminase (transcriptional activator TenA): PMT9312_0361.
  4-Amino-5-aminomethyl-2-methylpyrimidine => 4-Amino-5-hydroxymethyl-2-methylpyrimidine. 4-Amino-5-aminomethyl-2-methylpyrimidine + H2O <=> 4-Amino-5-hydroxymethyl-2-methylpyrimidine + Ammonia (R09993, EC 3.5.99.2). Catalysed by thiaminase (transcriptional activator TenA): PMT9312_0361.
  D-Glyceraldehyde 3-phosphate + Pyruvate => 1-Deoxy-D-xylulose 5-phosphate. Pyruvate + D-Glyceraldehyde 3-phosphate <=> 1-Deoxy-D-xylulose 5-phosphate + CO2 (R05636, EC 2.2.1.7). Catalysed by 1-deoxy-D-xylulose-5-phosphate synthase: PMT9312_0893.
  [Enzyme]-cysteine + L-Cysteine => [Enzyme]-S-sulfanylcysteine. [Enzyme]-cysteine + L-Cysteine <=> [Enzyme]-S-sulfanylcysteine + L-Alanine (R07460, EC 2.8.1.7). Catalysed by cysteine desulfurase: PMT9312_0172, PMT9312_0913.
